Cardiolipin Biosynthesis CL(i-12:0/23:0/i-24:0/i-24:0) (SMP0345112)

Organism: Mus musculus
Category: Metabolite Pathway / Metabolic

Summary
Cardiolipin (CL) is an important component of the inner mitochondrial membrane where it constitutes about 20% of the total lipid composition. It is essential for the optimal function of numerous enzymes that are involved in mitochondrial energy metabolism (Wikipedia). Cardiolipin biosynthesis occurs mainly in the mitochondria, but there also exists an alternative synthesis route for CDP-diacylglycerol that takes place in the endoplasmic reticulum. This second route may supplement this pathway. All membrane-localized enzymes are coloured dark green in the image. First, dihydroxyacetone phosphate (or glycerone phosphate) from glycolysis is used by the cytosolic enzyme glycerol-3-phosphate dehydrogenase [NAD(+)] to synthesize sn-glycerol 3-phosphate. Second, the mitochondrial outer membrane enzyme glycerol-3-phosphate acyltransferase esterifies an acyl-group to the sn-1 position of sn-glycerol 3-phosphate to form 1-acyl-sn-glycerol 3-phosphate (lysophosphatidic acid or LPA). Third, the enzyme 1-acyl-sn-glycerol-3-phosphate acyltransferase converts LPA into phosphatidic acid (PA or 1,2-diacyl-sn-glycerol 3-phosphate) by esterifying an acyl-group to the sn-2 position of the glycerol backbone. PA is then transferred to the inner mitochondrial membrane to continue cardiolipin synthesis. Fourth, magnesium-dependent phosphatidate cytidylyltransferase catalyzes the conversion of PA into CDP-diacylglycerol. Fifth, CDP-diacylglycerol--glycerol-3-phosphate 3-phosphatidyltransferase synthesizes phosphatidylglycerophosphate (PGP). Sixth, phosphatidylglycerophosphatase and protein-tyrosine phosphatase dephosphorylates PGP to form phosphatidylglycerol (PG). Last, cardiolipin synthase catalyzes the synthesis of cardiolipin by transferring a phosphatidyl group from a second CDP-diacylglycerol to PG. It requires a divalent metal cation cofactor.

References
PMID 3027100, PMID 3755721, PMID 3015943, PMID 1721057, PMID 16682971, PMID 16141072